bg11-EX_photon_e:159.35-EX_no3_e:0.08-no_N_7d_28Context_Model (extrevaro/e-merlin): Citric Acid Cycle
Organism: an organism or community that the file does not name
6 reactions and 7 genes.
The model file names no subsystems; reactions are grouped by the subsystem or pathway that their identifiers have in BiGG, VMH, KEGG or MetaCyc, so a group may be only a fragment of its pathway.

- H2O + Fumarate ⇌ L-Malate in the cytosol. Fumarase (EC 4.2.1.2), encoded by SGL_RS13465.
- NAD+ + L-Malate ⇌ H+ + NADH + Oxaloacetate in the cytosol. Malate dehydrogenase (EC 1.1.1.299, 1.1.1.37), encoded by SGL_RS14885.
- H2O + Acetyl-CoA + Oxaloacetate → H+ + CoA + Citrate in the cytosol. Citrate synthase (EC 2.3.3.1, 2.3.3.16, 2.3.3.3), encoded by SGL_RS13790.
- Citrate ⇌ Isocitrate in the cytosol. Aconitate hydratase (EC 4.2.1.3), encoded by SGL_RS17360.
- NADP+ + Isocitrate → NADPH + CO2 + 2-Oxoglutarate in the cytosol. Isocitrate dehydrogenase (NADP) (EC 1.1.1.42), encoded by SGL_RS03210.
- ATP C10H12N5O13P3 + CoA + Succinate ⇌ ADP C10H12N5O10P2 + Phosphate + Succinyl-CoA in the cytosol. Succinyl-CoA synthetase (ADP-forming) (EC 6.2.1.5), encoded by SGL_RS03770 and SGL_RS11225.